Porphyrin and chlorophyll metabolism in Lactobacillus delbrueckii subsp. jakobsenii
Subsystem of Lactobacillus delbrueckii subsp. jakobsenii ZN7a-9 = DSM 26046 (Tjmoutinho/Lactobacillus), a genome-scale metabolic model of Lactobacillus delbrueckii subsp. jakobsenii. It holds 16 reactions and 2 genes.
The model file names no subsystems; reactions are grouped by the subsystem or pathway that their identifiers have in BiGG, VMH, KEGG or MetaCyc, so a group may be only a fragment of its pathway.

- 2 H2O + 2 ATP + 2 L-Glutamine + Cobyrinate ⇌ 2 ADP + 2 Phosphate + 2 L-Glutamate + 2 H+ + Cob(II)yrinate diamide in the cytosol. cobyrinate:L-glutamine amido-ligase (ADP-forming) (EC 6.3.5.11), encoded by 1217420_._5_._peg_._25.
- ATP + L-Glutamate + tRNA-Glu → PPi + AMP + H+ + L-Glutamyl-tRNA-Glu in the cytosol. L-Glutamate:tRNA(Glu) ligase (AMP-forming) (EC 6.1.1.17, 6.1.1.24), encoded by 1217420_._5_._peg_._841.
- Heme + 2 H+ → Protoporphyrin + Fe2+ in the cytosol. protoheme ferro-lyase (protoporphyrin-forming) (EC 4.99.1.1), no gene assigned.
- 6 H2O + 2 Protoporphyrin → 3 O2 + 2 ProtoporphyrinogenIX in the cytosol. Protoporphyrinogen-IX:oxygen oxidoreductase (EC 1.3.3.4), no gene assigned.
- 2 H2O + 2 CO2 + ProtoporphyrinogenIX → O2 + 2 H+ + CoproporphyrinogenIII in the cytosol. Coproporphyrinogen:oxygen oxidoreductase(decarboxylating) (EC 1.3.3.3), no gene assigned.
- 4 CO2 + CoproporphyrinogenIII → 4 H+ + UroporphyrinogenIII in the cytosol. Uroporphyrinogen-III carboxy-lyase (EC 4.1.1.37), no gene assigned.
- 2 S-Adenosyl-L-methionine + UroporphyrinogenIII → 2 S-Adenosyl-homocysteine + H+ + Precorrin 2 in the cytosol. S-Adenosyl-L-methionine:uroporphyrin-III C-methyltransferase (EC 2.1.1.107), no gene assigned.
- NAD + Precorrin 2 → NADH + 2 H+ + Sirohydrochlorin in the cytosol. S-Adenosyl-L-methionine:uroporphyrin-III C-methyltransferase (EC 1.3.1.76), no gene assigned.
- Sirohydrochlorin + Fe2+ → 2 H+ + Siroheme in the cytosol. S-Adenosyl-L-methionine:uroporphyrin-III C-methyltransferase (EC 4.99.1.4), no gene assigned.
- 2 H2O + 4 fe3 → O2 + 4 H+ + 4 Fe2+ in the cytosol. Fe(II):oxygen oxidoreductase (EC 1.16.3.1), no gene assigned.
- Nicotinate ribonucleotide + Dimethylbenzimidazole → H+ + Niacin + alpha-Ribazole 5'-phosphate in the cytosol. Nicotinate-nucleotide:dimethylbenzimidazole phospho-D-ribosyltransferase (EC 2.4.2.21), no gene assigned.
- H2O + alpha-Ribazole 5'-phosphate → Phosphate + alpha-Ribazole in the cytosol. alpha-ribazole 5-phosphate phosphatase (EC 3.1.3.73), no gene assigned.
- alpha-Ribazole + Adenosylcobinamide-GDP → H+ + GMP + Calomide in the cytosol. Adenosylcobalamin 5'-phosphate synthase (EC 2.7.8.26), no gene assigned.
- ATP + H+ + Cobinamide → Triphosphate + Adenosyl cobinamide in the cytosol. ATP:cobinamide Cobeta-adenosyltransferase (EC 2.5.1.17), no gene assigned.
- ATP + Adenosyl cobinamide → ADP + H+ + Adenosyl cobinamide phosphate in the cytosol. Adenosyl cobinamide kinase (EC 2.7.1.156), no gene assigned.
- GTP + Adenosyl cobinamide phosphate → PPi + H+ + Adenosylcobinamide-GDP in the cytosol. Adenosyl cobinamide phosphate guanyltransferase (EC 2.7.7.62), no gene assigned.

Genes: 1217420_._5_._peg_._841, 1217420_._5_._peg_._25